Pathway: Microbial metabolism in diverse environments - Alicyclobacillus acidoterrestris (part 1 of 2)
KEGG pathway aaco01120
Organism: Alicyclobacillus acidoterrestris (Prokaryotes > Bacteria > Bacilli > Alicyclobacillus)
Projected from a reference pathway through KEGG orthologs, so not all of it need apply to this organism.
Class: Pathway map

Catechol meta-cleavage, catechol => acetyl-CoA / 4-methylcatechol => propanoyl-CoA (module M00569, complete in this genome)
1. Catechol <=> 2-Hydroxymuconate semialdehyde. Catechol + Oxygen <=> 2-Hydroxymuconate semialdehyde (R00816, EC 1.13.11.2). Catalysed by catechol 2,3-dioxygenase: K1I37_14050.
2. 2-Hydroxymuconate semialdehyde <=> 2-Hydroxymuconate. 2-Hydroxymuconate semialdehyde + NAD+ + H2O <=> 2-Hydroxymuconate + NADH + H+ (R02762, EC 1.2.1.85). Catalysed by aminomuconate-semialdehyde/2-hydroxymuconate-6-semialdehyde dehydrogenase: K1I37_06145.
3. 2-Hydroxymuconate <=> gamma-Oxalocrotonate (R03966, EC 5.3.2.6). Catalysed by 4-oxalocrotonate tautomerase: K1I37_06170.
4. gamma-Oxalocrotonate <=> 2-Hydroxy-2,4-pentadienoate. gamma-Oxalocrotonate <=> 2-Hydroxy-2,4-pentadienoate + CO2 (R02602, EC 4.1.1.77). Catalysed by 2-oxo-3-hexenedioate decarboxylase: K1I37_06165.
5. 2-Hydroxy-2,4-pentadienoate <=> 4-Hydroxy-2-oxopentanoate. 2-Hydroxy-2,4-pentadienoate + H2O <=> 4-Hydroxy-2-oxopentanoate (R02601, EC 4.2.1.80). Catalysed by 2-keto-4-pentenoate hydratase: K1I37_06150.
6. 4-Hydroxy-2-oxopentanoate <=> Pyruvate + Acetaldehyde. Acetaldehyde + Pyruvate <=> 4-Hydroxy-2-oxopentanoate (R00750, EC 4.1.3.39). Catalysed by 4-hydroxy-2-oxovalerate/4-hydroxy-2-oxohexanoate aldolase: dmpG (K1I37_06160).
7. Acetaldehyde <=> Acetyl-CoA. Acetaldehyde + CoA + NAD+ <=> Acetyl-CoA + NADH + H+ (R00228, EC 1.2.1.10). Catalysed by acetaldehyde dehydrogenase: K1I37_06155.
8. New starting compound: 4-Methylcatechol <=> 2-Hydroxy-5-methyl-cis,cis-muconic semialdehyde. 4-Methylcatechol + Oxygen <=> 2-Hydroxy-5-methyl-cis,cis-muconic semialdehyde (R05295, EC 1.13.11.2). Catalysed by catechol 2,3-dioxygenase: K1I37_14050.
9. 2-Hydroxy-5-methyl-cis,cis-muconic semialdehyde <=> 2-Hydroxy-5-methyl-cis,cis-muconate. 2-Hydroxy-5-methyl-cis,cis-muconic semialdehyde + NAD+ + H2O <=> 2-Hydroxy-5-methyl-cis,cis-muconate + NADH + H+ (R05353, EC 1.2.1.85). Catalysed by aminomuconate-semialdehyde/2-hydroxymuconate-6-semialdehyde dehydrogenase: K1I37_06145.
10. 2-Hydroxy-5-methyl-cis,cis-muconate <=> 2-Oxo-5-methyl-cis-muconate (R05389, EC 5.3.2.6). Catalysed by 4-oxalocrotonate tautomerase: K1I37_06170.
11. 2-Oxo-5-methyl-cis-muconate <=> 2-Hydroxy-cis-hex-2,4-dienoate. 2-Oxo-5-methyl-cis-muconate <=> 2-Hydroxy-cis-hex-2,4-dienoate + CO2 (R05374, EC 4.1.1.77). Catalysed by 2-oxo-3-hexenedioate decarboxylase: K1I37_06165.
12. 2-Hydroxy-cis-hex-2,4-dienoate <=> 4-Hydroxy-2-oxohexanoic acid. Reaction R05864. No gene is listed for this step.
13. 4-Hydroxy-2-oxohexanoic acid <=> Pyruvate + Propanal. Propanal + Pyruvate <=> 4-Hydroxy-2-oxohexanoic acid (R05298, EC 4.1.3.43). Catalysed by 4-hydroxy-2-oxovalerate/4-hydroxy-2-oxohexanoate aldolase: dmpG.
14. Propanal <=> Propanoyl-CoA. Reaction R09097. No gene is listed for this step.

Methylcitrate cycle (module M00982, complete in this genome)
1. Oxaloacetate + Propanoyl-CoA <=> 2-Methylcitrate. Reaction R00931. No gene is listed for this step.
2. 2-Methylcitrate <=> 2-Methyl-trans-aconitate. Reaction R11263. No gene is listed for this step.
3. 2-Methyl-trans-aconitate <=> (Z)-But-2-ene-1,2,3-tricarboxylate. Reaction R11264. No gene is listed for this step.
  Alternative to steps 2-3: 2-Methylcitrate <=> (Z)-But-2-ene-1,2,3-tricarboxylate. 2-Methylcitrate <=> (Z)-But-2-ene-1,2,3-tricarboxylate + H2O (R04424, EC 4.2.1.79). Catalysed by 2-methylcitrate dehydratase: K1I37_17790.
4. (Z)-But-2-ene-1,2,3-tricarboxylate <=> (2S,3R)-3-Hydroxybutane-1,2,3-tricarboxylate. (2S,3R)-3-Hydroxybutane-1,2,3-tricarboxylate <=> (Z)-But-2-ene-1,2,3-tricarboxylate + H2O (R04425, EC 4.2.1.99). Catalysed by aconitate hydratase A / 2-methylisocitrate dehydratase: acnA (K1I37_07160).
5. (2S,3R)-3-Hydroxybutane-1,2,3-tricarboxylate <=> Succinate. (2S,3R)-3-Hydroxybutane-1,2,3-tricarboxylate <=> Pyruvate + Succinate (R00409, EC 4.1.3.30). Catalysed by methylisocitrate lyase: prpB (K1I37_17785).
6. Succinate <=> Fumarate. Quinone + Succinate <=> Hydroquinone + Fumarate (R02164, EC 1.3.5.1). Catalysed by succinate dehydrogenase flavoprotein subunit: sdhA (K1I37_12670); succinate dehydrogenase iron-sulfur subunit: sdhB (K1I37_12665); succinate dehydrogenase cytochrome b subunit: K1I37_12675.
7. Fumarate <=> (S)-Malate. (S)-Malate <=> Fumarate + H2O (R01082, EC 4.2.1.2). Catalysed by fumarate hydratase, class I: K1I37_05340.
8. (S)-Malate <=> Oxaloacetate. (S)-Malate + NAD+ <=> Oxaloacetate + NADH + H+ (R00342, EC 1.1.1.37). Catalysed by malate dehydrogenase: K1I37_15720, mdh (K1I37_18115). Alternatively: (S)-Malate + Quinone <=> Oxaloacetate + Hydroquinone (R00361, EC 1.1.5.4). Catalysed by malate dehydrogenase (quinone): K1I37_00620.

Pentose phosphate pathway, non-oxidative phase, fructose-6P => ribose-5P (module M00007, complete in this genome)
1. D-Fructose 6-phosphate + D-Glyceraldehyde 3-phosphate <=> D-Erythrose 4-phosphate + D-Xylulose 5-phosphate (R01067, EC 2.2.1.1). Catalysed by transketolase: tkt (K1I37_07290).
2. D-Erythrose 4-phosphate + D-Fructose 6-phosphate <=> Sedoheptulose 7-phosphate + D-Glyceraldehyde 3-phosphate. Sedoheptulose 7-phosphate + D-Glyceraldehyde 3-phosphate <=> D-Erythrose 4-phosphate + D-Fructose 6-phosphate (R08575, EC 2.2.1.2). Catalysed by transaldolase: tal (K1I37_00510), fsa (K1I37_02750), fsa (K1I37_20310).
3. Sedoheptulose 7-phosphate + D-Glyceraldehyde 3-phosphate <=> D-Ribose 5-phosphate + D-Xylulose 5-phosphate (R01641, EC 2.2.1.1). Catalysed by transketolase: tkt.
4. D-Xylulose 5-phosphate <=> D-Ribulose 5-phosphate. D-Ribulose 5-phosphate <=> D-Xylulose 5-phosphate (R01529, EC 5.1.3.1). Catalysed by ribulose-phosphate 3-epimerase: rpe (K1I37_09370), K1I37_19435.
5. D-Ribulose 5-phosphate <=> D-Ribose 5-phosphate. D-Ribose 5-phosphate <=> D-Ribulose 5-phosphate (R01056, EC 5.3.1.6). Catalysed by ribose 5-phosphate isomerase A: rpiA (K1I37_12800); ribose 5-phosphate isomerase B: rpiB (K1I37_00495).

Galacturonate degradation, bacteria, galacturonate => pyruvate + glyceraldehyde-3P (module M00631, complete in this genome)
1. D-Galacturonate <=> D-Tagaturonate (R01983, EC 5.3.1.12). Catalysed by glucuronate isomerase: uxaC (K1I37_02790).
2. D-Tagaturonate <=> D-Altronate. D-Altronate + NAD+ <=> D-Tagaturonate + NADH + H+ (R02555, EC 1.1.1.58). Catalysed by tagaturonate reductase: K1I37_02795.
3. D-Altronate <=> 2-Dehydro-3-deoxy-D-gluconate. D-Altronate <=> 2-Dehydro-3-deoxy-D-gluconate + H2O (R01540, EC 4.2.1.7). Catalysed by altronate hydrolase: K1I37_02800.
4. 2-Dehydro-3-deoxy-D-gluconate <=> 2-Dehydro-3-deoxy-6-phospho-D-gluconate. ATP + 2-Dehydro-3-deoxy-D-gluconate <=> ADP + 2-Dehydro-3-deoxy-6-phospho-D-gluconate (R01541, EC 2.7.1.45). Catalysed by 2-dehydro-3-deoxygluconokinase: K1I37_19220.
5. 2-Dehydro-3-deoxy-6-phospho-D-gluconate <=> Pyruvate + D-Glyceraldehyde 3-phosphate. 2-Dehydro-3-deoxy-6-phospho-D-gluconate <=> D-Glyceraldehyde 3-phosphate + Pyruvate (R05605, EC 4.1.2.14). Catalysed by 2-dehydro-3-deoxyphosphogluconate aldolase / (4S)-4-hydroxy-2-oxoglutarate aldolase: K1I37_19215.

Assimilatory sulfate reduction, sulfate => H2S (module M00176, complete in this genome)
1. Sulfate <=> Adenylyl sulfate. ATP + Sulfate <=> Diphosphate + Adenylyl sulfate (R00529, EC 2.7.7.4). Catalysed by sulfate adenylyltransferase: sat (K1I37_06820).
2. Adenylyl sulfate <=> 3'-Phosphoadenylyl sulfate. ATP + Adenylyl sulfate <=> ADP + 3'-Phosphoadenylyl sulfate (R00509, EC 2.7.1.25). Catalysed by adenylylsulfate kinase: cysC (K1I37_06375), cysC (K1I37_06815).
3. 3'-Phosphoadenylyl sulfate <=> Sulfite. Thioredoxin + 3'-Phosphoadenylyl sulfate <=> Thioredoxin disulfide + Sulfite + Adenosine 3',5'-bisphosphate (R02021, EC 1.8.4.8). Catalysed by phosphoadenosine phosphosulfate reductase: K1I37_04205, K1I37_18650.
4. Sulfite <=> Hydrogen sulfide. Hydrogen sulfide + 6 Oxidized ferredoxin + 3 H2O <=> Sulfite + 6 Reduced ferredoxin + 6 H+ (R00859, EC 1.8.7.1). Catalysed by sulfite reductase (ferredoxin): K1I37_18645.

Pentose phosphate pathway, archaea, fructose-6P => ribose-5P (module M00580, complete in this genome)
1. D-Fructose 6-phosphate <=> D-arabino-Hex-3-ulose 6-phosphate. D-arabino-Hex-3-ulose 6-phosphate <=> D-Fructose 6-phosphate (R05339, EC 5.3.1.27). Catalysed by 6-phospho-3-hexuloisomerase: hxlB (K1I37_20300).
2. D-arabino-Hex-3-ulose 6-phosphate <=> D-Ribulose 5-phosphate. D-Ribulose 5-phosphate + Formaldehyde <=> D-arabino-Hex-3-ulose 6-phosphate (R05338, EC 4.1.2.43). Catalysed by 3-hexulose-6-phosphate synthase: hxlA (K1I37_20295).
3. D-Ribulose 5-phosphate <=> D-Ribose 5-phosphate. Reaction R01056 (rpiA, rpiB), as in step 5 of module M00007.

Pentose phosphate pathway (Pentose phosphate cycle) (module M00004, partly present)
1. beta-D-Glucose 6-phosphate <=> D-Glucono-1,5-lactone 6-phosphate. beta-D-Glucose 6-phosphate + NADP+ <=> D-Glucono-1,5-lactone 6-phosphate + NADPH + H+ (R02736, EC 1.1.1.363, 1.1.1.49). Catalysed by glucose-6-phosphate 1-dehydrogenase: zwf (K1I37_19475). Alternatively: beta-D-Glucose 6-phosphate + NAD+ <=> D-Glucono-1,5-lactone 6-phosphate + NADH + H+ (R10907, EC 1.1.1.363). Catalysed by glucose-6-phosphate 1-dehydrogenase: zwf.
2. D-Glucono-1,5-lactone 6-phosphate <=> 6-Phospho-D-gluconate. Reaction R02035. No gene is listed for this step.
3. 6-Phospho-D-gluconate <=> D-Ribulose 5-phosphate. 6-Phospho-D-gluconate + NADP+ <=> D-Ribulose 5-phosphate + CO2 + NADPH + H+ (R01528, EC 1.1.1.44). Catalysed by 6-phosphogluconate dehydrogenase: gnd (K1I37_02630). Alternatively: 6-Phospho-D-gluconate + NAD+ <=> D-Ribulose 5-phosphate + CO2 + NADH + H+ (R10221, EC 1.1.1.343). Catalysed by 6-phosphogluconate dehydrogenase: gnd.
4. D-Ribulose 5-phosphate <=> D-Xylulose 5-phosphate. Reaction R01529 (rpe, K1I37_19435), as in step 4 of module M00007.
5. From the product of step 3: D-Ribulose 5-phosphate <=> D-Ribose 5-phosphate. Reaction R01056 (rpiA, rpiB), as in step 5 of module M00007.
6. D-Ribose 5-phosphate + D-Xylulose 5-phosphate <=> Sedoheptulose 7-phosphate + D-Glyceraldehyde 3-phosphate. Reaction R01641 (tkt), as in step 3 of module M00007.
7. Sedoheptulose 7-phosphate + D-Glyceraldehyde 3-phosphate <=> D-Erythrose 4-phosphate + D-Fructose 6-phosphate. Reaction R08575 (tal, fsa), as in step 2 of module M00007.
8. D-Erythrose 4-phosphate + D-Xylulose 5-phosphate <=> D-Fructose 6-phosphate + D-Glyceraldehyde 3-phosphate. Reaction R01067 (tkt), as in step 1 of module M00007.
9. D-Fructose 6-phosphate <=> alpha-D-Glucose 6-phosphate. alpha-D-Glucose 6-phosphate <=> D-Fructose 6-phosphate (R13199, EC 5.3.1.9). Catalysed by glucose-6-phosphate isomerase: K1I37_20315.
10. alpha-D-Glucose 6-phosphate <=> beta-D-Glucose 6-phosphate (R02739, EC 5.3.1.9). Catalysed by glucose-6-phosphate isomerase: K1I37_20315.

Reductive pentose phosphate cycle (Calvin cycle) (module M00165, partly present)
1. CO2 + D-Ribulose 1,5-bisphosphate <=> 3-Phospho-D-glycerate. Reaction R00024. No gene is listed for this step.
2. 3-Phospho-D-glycerate <=> 3-Phospho-D-glyceroyl phosphate. ATP + 3-Phospho-D-glycerate <=> ADP + 3-Phospho-D-glyceroyl phosphate (R01512, EC 2.7.2.3). Catalysed by phosphoglycerate kinase: K1I37_05375.
3. 3-Phospho-D-glyceroyl phosphate <=> D-Glyceraldehyde 3-phosphate. D-Glyceraldehyde 3-phosphate + Orthophosphate + NAD+ <=> 3-Phospho-D-glyceroyl phosphate + NADH + H+ (R01061, EC 1.2.1.12). Catalysed by glyceraldehyde 3-phosphate dehydrogenase (phosphorylating): gap (K1I37_15670), gap (K1I37_17275).
4. D-Glyceraldehyde 3-phosphate <=> Glycerone phosphate (R01015, EC 5.3.1.1). Catalysed by triosephosphate isomerase (TIM): tpiA (K1I37_05380).
5. D-Glyceraldehyde 3-phosphate + Glycerone phosphate <=> D-Fructose 1,6-bisphosphate. D-Fructose 1,6-bisphosphate <=> Glycerone phosphate + D-Glyceraldehyde 3-phosphate (R01068, EC 4.1.2.13). Catalysed by fructose-bisphosphate aldolase, class I: K1I37_16245.
6. D-Fructose 1,6-bisphosphate <=> D-Fructose 6-phosphate. D-Fructose 1,6-bisphosphate + H2O <=> D-Fructose 6-phosphate + Orthophosphate (R00762, EC 3.1.3.11). Catalysed by fructose-1,6-bisphosphatase II: glpX (K1I37_07270).
7. D-Fructose 6-phosphate + D-Glyceraldehyde 3-phosphate <=> D-Erythrose 4-phosphate + D-Xylulose 5-phosphate. Reaction R01067 (tkt), as in step 1 of module M00007.
8. D-Erythrose 4-phosphate + Glycerone phosphate <=> Sedoheptulose 1,7-bisphosphate. Sedoheptulose 1,7-bisphosphate <=> Glycerone phosphate + D-Erythrose 4-phosphate (R01829, EC 4.1.2.13). Catalysed by fructose-bisphosphate aldolase, class I: K1I37_16245.
9. From the product of step 7: D-Erythrose 4-phosphate + D-Fructose 6-phosphate <=> Sedoheptulose 7-phosphate + D-Glyceraldehyde 3-phosphate. Reaction R08575 (tal, fsa), as in step 2 of module M00007.
10. From the product of step 8: Sedoheptulose 1,7-bisphosphate <=> Sedoheptulose 7-phosphate. Reaction R01845. No gene is listed for this step.
11. Sedoheptulose 7-phosphate + D-Glyceraldehyde 3-phosphate <=> D-Ribose 5-phosphate + D-Xylulose 5-phosphate. Reaction R01641 (tkt), as in step 3 of module M00007.
12. D-Ribose 5-phosphate <=> D-Ribulose 5-phosphate. Reaction R01056 (rpiA, rpiB), as in step 5 of module M00007.
13. From the product of step 11: D-Xylulose 5-phosphate <=> D-Ribulose 5-phosphate. Reaction R01529 (rpe, K1I37_19435), as in step 4 of module M00007.
14. D-Ribulose 5-phosphate <=> D-Ribulose 1,5-bisphosphate. Reaction R01523. No gene is listed for this step.

Reductive citrate cycle (Arnon-Buchanan cycle) (module M00173, partly present)
1. Acetyl-CoA <=> Pyruvate. Reaction R01196 or R10866. No gene is listed for this step.
2. Pyruvate <=> Phosphoenolpyruvate. ATP + Pyruvate + Orthophosphate <=> AMP + Phosphoenolpyruvate + Diphosphate (R00206, EC 2.7.9.1). Catalysed by pyruvate, orthophosphate dikinase: ppdK (K1I37_15660).
3. Phosphoenolpyruvate <=> Oxaloacetate. Orthophosphate + Oxaloacetate <=> H2O + Phosphoenolpyruvate + CO2 (R00345, EC 4.1.1.31). Catalysed by phosphoenolpyruvate carboxylase: ppc (K1I37_16255).
4. Oxaloacetate <=> (S)-Malate. Reaction R00342 (K1I37_15720, mdh), as in step 8 of module M00982.
5. (S)-Malate <=> Fumarate. Reaction R01082 (K1I37_05340), as in step 7 of module M00982.
6. Fumarate <=> Succinate. Reaction R02164 (sdhA, sdhB, K1I37_12675), as in step 6 of module M00982.
7. Succinate <=> Succinyl-CoA. ATP + Succinate + CoA <=> ADP + Orthophosphate + Succinyl-CoA (R00405, EC 6.2.1.5). Catalysed by succinyl-CoA synthetase alpha subunit: sucD (K1I37_09970); succinyl-CoA synthetase beta subunit: sucC (K1I37_09965).
8. Succinyl-CoA <=> 2-Oxoglutarate. Reaction R01197. No gene is listed for this step.
9. 2-Oxoglutarate <=> Isocitrate. Isocitrate + NADP+ <=> 2-Oxoglutarate + CO2 + NADPH + H+ (R00267, EC 1.1.1.42). Catalysed by isocitrate dehydrogenase: icd (K1I37_18120).
10. Isocitrate <=> cis-Aconitate. Isocitrate <=> cis-Aconitate + H2O (R01900, EC 4.2.1.3). Catalysed by aconitate hydratase: acnA.
11. cis-Aconitate <=> Citrate. Citrate <=> cis-Aconitate + H2O (R01325, EC 4.2.1.3). Catalysed by aconitate hydratase: acnA.
12. Citrate <=> (3S)-Citryl-CoA. Reaction R01322. No gene is listed for this step.
13. (3S)-Citryl-CoA <=> Oxaloacetate + Acetyl-CoA. Reaction R00354. No gene is listed for this step.

Phenylacetate degradation, phenylaxetate => acetyl-CoA/succinyl-CoA (module M00878, partly present)
1. Phenylacetic acid <=> Phenylacetyl-CoA. ATP + Phenylacetic acid + CoA <=> AMP + Diphosphate + Phenylacetyl-CoA (R02539, EC 6.2.1.30). Catalysed by phenylacetate-CoA ligase: K1I37_19065.
2. Phenylacetyl-CoA <=> 2-(1,2-Epoxy-1,2-dihydrophenyl)acetyl-CoA. Phenylacetyl-CoA + Oxygen + NADPH + H+ <=> 2-(1,2-Epoxy-1,2-dihydrophenyl)acetyl-CoA + H2O + NADP+ (R09838, EC 1.14.13.149). Catalysed by ring-1,2-phenylacetyl-CoA epoxidase subunit PaaA: paaA (K1I37_19090); ring-1,2-phenylacetyl-CoA epoxidase subunit PaaB: K1I37_19080; ring-1,2-phenylacetyl-CoA epoxidase subunit PaaC: paaC (K1I37_19075); ring-1,2-phenylacetyl-CoA epoxidase subunit PaaD: paaJ (K1I37_19070).
3. 2-(1,2-Epoxy-1,2-dihydrophenyl)acetyl-CoA <=> 2-Oxepin-2(3H)-ylideneacetyl-CoA (R09837, EC 5.3.3.18). Catalysed by 2-(1,2-epoxy-1,2-dihydrophenyl)acetyl-CoA isomerase: K1I37_19050.
4. 2-Oxepin-2(3H)-ylideneacetyl-CoA <=> 3-Oxo-5,6-dehydrosuberyl-CoA semialdehyde. Reaction R09836. No gene is listed for this step.
5. 3-Oxo-5,6-dehydrosuberyl-CoA semialdehyde <=> 3-Oxo-5,6-dehydrosuberyl-CoA. Reaction R09820. No gene is listed for this step.
6. 3-Oxo-5,6-dehydrosuberyl-CoA <=> 5-Carboxy-2-pentenoyl-CoA. 3-Oxo-5,6-dehydrosuberyl-CoA + CoA <=> 5-Carboxy-2-pentenoyl-CoA + Acetyl-CoA (R09839, EC 2.3.1.223). Catalysed by 2-(1,2-epoxy-1,2-dihydrophenyl)acetyl-CoA isomerase: K1I37_19050.
7. 5-Carboxy-2-pentenoyl-CoA <=> (3S)-3-Hydroxyadipyl-CoA. 5-Carboxy-2-pentenoyl-CoA + H2O <=> (3S)-3-Hydroxyadipyl-CoA (R06942, EC 4.2.1.17). Catalysed by enoyl-CoA hydratase: K1I37_19055.
8. (3S)-3-Hydroxyadipyl-CoA <=> 3-Oxoadipyl-CoA. (3S)-3-Hydroxyadipyl-CoA + NAD+ <=> 3-Oxoadipyl-CoA + NADH + H+ (R06941, EC 1.1.1.157). Catalysed by 3-hydroxybutyryl-CoA dehydrogenase: K1I37_15725, K1I37_19040, K1I37_19045.
9. 3-Oxoadipyl-CoA <=> Succinyl-CoA. Succinyl-CoA + Acetyl-CoA <=> CoA + 3-Oxoadipyl-CoA (R00829, EC 2.3.1.16). Catalysed by acetyl-CoA acyltransferase: K1I37_08035.

Further reactions
  Acetyl-CoA <=> Malonyl-CoA. ATP + Acetyl-CoA + HCO3- <=> ADP + Orthophosphate + Malonyl-CoA (R00742, EC 6.4.1.2). Catalysed by acetyl-CoA carboxylase, biotin carboxylase subunit: accC (K1I37_12275); acetyl-CoA carboxylase carboxyl transferase subunit alpha: K1I37_18145; acetyl-CoA carboxylase carboxyl transferase subunit beta: accD (K1I37_18150); acetyl-CoA carboxylase biotin carboxyl carrier protein: accB (K1I37_12280).
  3-Hydroxypropionyl-CoA <=> Propenoyl-CoA. 3-Hydroxypropionyl-CoA <=> Propenoyl-CoA + H2O (R03045, EC 4.2.1.116, 4.2.1.17). Catalysed by enoyl-CoA hydratase: K1I37_19055; 3-hydroxypropionyl-coenzyme A dehydratase: K1I37_02730.
  Propenoyl-CoA <=> Propanoyl-CoA. Propanoyl-CoA + NADP+ <=> Propenoyl-CoA + NADPH + H+ (R00919, EC 1.3.1.-). Catalysed by acrylyl-CoA reductase (NADPH): K1I37_16750, K1I37_17535.
  (S)-Methylmalonyl-CoA <=> (R)-Methylmalonyl-CoA. (R)-Methylmalonyl-CoA <=> (S)-Methylmalonyl-CoA (R02765, EC 5.1.99.1). Catalysed by methylmalonyl-CoA/ethylmalonyl-CoA epimerase: K1I37_13245.
  Crotonoyl-CoA <=> (S)-3-Hydroxybutanoyl-CoA. (S)-3-Hydroxybutanoyl-CoA <=> Crotonoyl-CoA + H2O (R03026, EC 4.2.1.17). Catalysed by enoyl-CoA hydratase: K1I37_19055.
  (S)-3-Hydroxybutanoyl-CoA <=> Acetoacetyl-CoA. (S)-3-Hydroxybutanoyl-CoA + NAD+ <=> Acetoacetyl-CoA + NADH + H+ (R01975, EC 1.1.1.35). Catalysed by 3-hydroxyacyl-CoA dehydrogenase: K1I37_08030.
  Acetoacetyl-CoA <=> Acetyl-CoA. 2 Acetyl-CoA <=> CoA + Acetoacetyl-CoA (R00238, EC 2.3.1.16, 2.3.1.9). Catalysed by acetyl-CoA C-acetyltransferase: K1I37_17455, K1I37_17565; acetyl-CoA acyltransferase: K1I37_08035.
  (2S)-Ethylmalonyl-CoA <=> (2R)-Ethylmalonyl-CoA (R09979, EC 5.1.99.1). Catalysed by methylmalonyl-CoA/ethylmalonyl-CoA epimerase: K1I37_13245.
  Oxaloacetate + Acetyl-CoA <=> Citrate. Citrate + CoA <=> Acetyl-CoA + H2O + Oxaloacetate (R00351, EC 2.3.3.1). Catalysed by citrate synthase: K1I37_17020.
  Isocitrate <=> Oxalosuccinate. Isocitrate + NADP+ <=> Oxalosuccinate + NADPH + H+ (R01899, EC 1.1.1.42). Catalysed by isocitrate dehydrogenase: icd.
  Oxalosuccinate <=> 2-Oxoglutarate. Oxalosuccinate <=> 2-Oxoglutarate + CO2 (R00268, EC 1.1.1.42). Catalysed by isocitrate dehydrogenase: icd.
  2-Oxoglutarate <=> L-Glutamate. L-Glutamate + NADP+ + H2O <=> 2-Oxoglutarate + Ammonia + NADPH + H+ (R00248, EC 1.4.1.13). Catalysed by glutamate synthase (NADPH) large chain: K1I37_08865.
  5-Aminopentanoate <=> 5-Oxopentanoate. 5-Aminopentanoate + 2-Oxoglutarate <=> 5-Oxopentanoate + L-Glutamate (R02274, EC 2.6.1.48). Catalysed by 4-aminobutyrate aminotransferase / (S)-3-amino-2-methylpropionate transaminase / 5-aminovalerate transaminase: gabT (K1I37_17715).
  5-Oxopentanoate <=> Glutarate. 5-Oxopentanoate + NAD+ + H2O <=> Glutarate + NADH + H+ (R02401, EC 1.2.1.20). Catalysed by succinate-semialdehyde dehydrogenase / glutarate-semialdehyde dehydrogenase: K1I37_05165, K1I37_19030.
  Glycine <=> L-Serine. 5,10-Methylenetetrahydrofolate + Glycine + H2O <=> Tetrahydrofolate + L-Serine (R00945, EC 2.1.2.1). Catalysed by glycine hydroxymethyltransferase: K1I37_02840, K1I37_13270.
  Hydroxypyruvate <=> D-Glycerate. D-Glycerate + NAD+ <=> Hydroxypyruvate + NADH + H+ (R01388, EC 1.1.1.81). Catalysed by glyoxylate/hydroxypyruvate/2-ketogluconate reductase: K1I37_16325.
  D-Glycerate <=> 2-Phospho-D-glycerate. D-Glycerate + ATP <=> 2-Phospho-D-glycerate + ADP (R08572, EC 2.7.1.165). Catalysed by glycerate 2-kinase: K1I37_17540.
  2-Phospho-D-glycerate <=> Phosphoenolpyruvate. 2-Phospho-D-glycerate <=> Phosphoenolpyruvate + H2O (R00658, EC 4.2.1.11). Catalysed by enolase 1/2/3: eno (K1I37_05390).
  Acetate <=> Acetyl phosphate. ATP + Acetate <=> ADP + Acetyl phosphate (R00315, EC 2.7.2.1). Catalysed by acetate kinase: K1I37_12870.
  Acetate <=> Acetyl-CoA. ATP + Acetate + CoA <=> AMP + Diphosphate + Acetyl-CoA (R00235, EC 6.2.1.1). Catalysed by acetyl-CoA synthetase: acs (K1I37_08960).
  Formate + Tetrahydrofolate <=> 10-Formyltetrahydrofolate. Tetrahydrofolate + Formate + ATP <=> ADP + Orthophosphate + 10-Formyltetrahydrofolate (R00943, EC 6.3.4.3). Catalysed by formate--tetrahydrofolate ligase: K1I37_06470.
  10-Formyltetrahydrofolate <=> 5,10-Methenyltetrahydrofolate. 5,10-Methenyltetrahydrofolate + H2O <=> 10-Formyltetrahydrofolate + H+ (R01655, EC 3.5.4.9). Catalysed by methylenetetrahydrofolate dehydrogenase (NADP+) / methenyltetrahydrofolate cyclohydrolase: K1I37_02600, K1I37_12240.
  5,10-Methenyltetrahydrofolate <=> 5,10-Methylenetetrahydrofolate. 5,10-Methylenetetrahydrofolate + NADP+ <=> 5,10-Methenyltetrahydrofolate + NADPH (R01220, EC 1.5.1.5). Catalysed by methylenetetrahydrofolate dehydrogenase (NADP+) / methenyltetrahydrofolate cyclohydrolase: K1I37_02600, K1I37_12240.
  5,10-Methylenetetrahydrofolate <=> 5-Methyltetrahydrofolate. 5-Methyltetrahydrofolate + NAD+ <=> 5,10-Methylenetetrahydrofolate + NADH + H+ (R07168, EC 1.5.1.54). Catalysed by methionine synthase / methylenetetrahydrofolate reductase (NADH): K1I37_10855.
  Fumarate <=> Succinate. Fumarate + Coenzyme M + Coenzyme B <=> Succinate + Coenzyme M 7-mercaptoheptanoylthreonine-phosphate heterodisulfide (R10660, EC 1.3.4.1). Catalysed by fumarate reductase (CoM/CoB) subunit A: K1I37_00670.
  Maleic acid <=> Fumarate (R01087, EC 5.2.1.1). Catalysed by maleate isomerase: K1I37_03550.
  Phosphoenolpyruvate <=> (2R)-O-Phospho-3-sulfolactate. (2R)-O-Phospho-3-sulfolactate <=> Sulfite + Phosphoenolpyruvate (R07476, EC 4.4.1.19). Catalysed by phosphosulfolactate synthase: K1I37_09205, K1I37_19950.
  (2R)-3-Sulfolactate <=> 3-Sulfopyruvate. (2R)-3-Sulfolactate + NAD+ <=> 3-Sulfopyruvate + NADH + H+ (R07136, EC 1.1.1.37). Catalysed by malate dehydrogenase: K1I37_15720, mdh.
  L-Aspartate <=> 4-Phospho-L-aspartate. ATP + L-Aspartate <=> ADP + 4-Phospho-L-aspartate (R00480, EC 2.7.2.4). Catalysed by aspartate kinase: K1I37_08885, dapG (K1I37_10345).
  4-Phospho-L-aspartate <=> L-Aspartate 4-semialdehyde. L-Aspartate 4-semialdehyde + Orthophosphate + NADP+ <=> 4-Phospho-L-aspartate + NADPH + H+ (R02291, EC 1.2.1.11). Catalysed by aspartate-semialdehyde dehydrogenase: K1I37_10340.
  3,4-Dihydroxyphenylacetate <=> 2-Hydroxy-5-carboxymethylmuconate semialdehyde. 3,4-Dihydroxyphenylacetate + Oxygen <=> 2-Hydroxy-5-carboxymethylmuconate semialdehyde (R03303, EC 1.13.11.15). Catalysed by 3,4-dihydroxyphenylacetate 2,3-dioxygenase: K1I37_06140.
  2-Hydroxycyclohexane-1-carbonyl-CoA <=> 2-Oxocyclohexane-1-carbonyl-CoA. 2-Hydroxycyclohexane-1-carbonyl-CoA + NAD+ <=> 2-Oxocyclohexane-1-carbonyl-CoA + NADH + H+ (R05582, EC 1.1.1.-). Catalysed by 2-hydroxycyclohexanecarboxyl-CoA dehydrogenase: fabG (K1I37_17555).
  Ascorbate <=> L-Ascorbate 6-phosphate. Protein N(pi)-phospho-L-histidine + Ascorbate <=> Protein histidine + L-Ascorbate 6-phosphate (R07671, EC 2.7.1.194). Catalysed by ascorbate PTS system EIIB component: K1I37_03270; ascorbate PTS system EIIC component: K1I37_03275.
  L-Ribulose 5-phosphate <=> D-Xylulose 5-phosphate (R05850, EC 5.1.3.4). Catalysed by L-ribulose-5-phosphate 4-epimerase: K1I37_19670.
  3-Oxopropanoate <=> Acetyl-CoA. 3-Oxopropanoate + CoA + NAD+ <=> Acetyl-CoA + CO2 + NADH + H+ (R00705, EC 1.2.1.18, 1.2.1.27). Catalysed by malonate-semialdehyde dehydrogenase (acetylating) / methylmalonate-semialdehyde dehydrogenase: K1I37_13320, K1I37_17475.
  3-Oxopropanoate <=> Acetyl-CoA. 3-Oxopropanoate + CoA + NADP+ <=> Acetyl-CoA + CO2 + NADPH + H+ (R00706, EC 1.2.1.18). Catalysed by malonate-semialdehyde dehydrogenase (acetylating) / methylmalonate-semialdehyde dehydrogenase: K1I37_13320, K1I37_17475.
  D-Fructose 6-phosphate <=> D-Fructose 1,6-bisphosphate. ATP + D-Fructose 6-phosphate <=> ADP + D-Fructose 1,6-bisphosphate (R00756, EC 2.7.1.11). Catalysed by 6-phosphofructokinase 1: pfkA (K1I37_12885), pfkA (K1I37_16250).
  Carbazole <=> 2'-Aminobiphenyl-2,3-diol. Carbazole + Oxygen + NADH + H+ <=> 2'-Aminobiphenyl-2,3-diol + NAD+ (R05414, EC 1.14.12.22). Catalysed by carbazole 1,9a-dioxygenase ferredoxin component: K1I37_07720.
  Carbazole <=> 2'-Aminobiphenyl-2,3-diol. Carbazole + NADPH + H+ + Oxygen <=> 2'-Aminobiphenyl-2,3-diol + NADP+ (R09512, EC 1.14.12.22). Catalysed by carbazole 1,9a-dioxygenase ferredoxin component: K1I37_07720.
  4,5-Dihydroxyphthalate <=> 3,4-Dihydroxybenzoate. 4,5-Dihydroxyphthalate <=> 3,4-Dihydroxybenzoate + CO2 (R01635, EC 4.1.1.55). Catalysed by 4,5-dihydroxyphthalate decarboxylase: K1I37_00655.
  Thiosulfate <=> Tetrathionate. 2 Thiosulfate + Decylubiquinone <=> Tetrathionate + Decylubiquinol (R07177, EC 1.8.5.2). Catalysed by thiosulfate dehydrogenase (quinone) large subunit: K1I37_03565, K1I37_12860.
  Acetaldehyde <=> Acetate. Acetaldehyde + NAD+ + H2O <=> Acetate + NADH + H+ (R00710, EC 1.2.1.3). Catalysed by aldehyde dehydrogenase (NAD+): K1I37_18870.
  Glycolate <=> Glyoxylate. Glycolate + NADP+ <=> Glyoxylate + NADPH + H+ (R00465, EC 1.1.1.79). Catalysed by glyoxylate/hydroxypyruvate/2-ketogluconate reductase: K1I37_16325.
  Succinate <=> Succinyl-CoA. Succinyl-CoA + Acetate <=> Acetyl-CoA + Succinate (R10343, EC 2.8.3.18). Catalysed by succinyl-CoA:acetate CoA-transferase: K1I37_05805.
  Pyruvate <=> Phosphoenolpyruvate. ATP + Pyruvate <=> ADP + Phosphoenolpyruvate (R00200, EC 2.7.1.40). Catalysed by pyruvate kinase: pyk (K1I37_18140).
  Pyruvate <=> Acetyl-CoA. Pyruvate + CoA + NAD+ <=> Acetyl-CoA + CO2 + NADH + H+ (R00209, EC 1.2.1.104). Catalysed by pyruvate dehydrogenase E1 component subunit alpha: pdhA (K1I37_04690); pyruvate dehydrogenase E1 component subunit beta: K1I37_04685; dihydrolipoyl dehydrogenase: lpdA (K1I37_04675); pyruvate dehydrogenase E2 component (dihydrolipoyllysine-residue acetyltransferase): K1I37_04680, K1I37_11240.
  Succinate semialdehyde <=> Succinate. Succinate semialdehyde + NAD+ + H2O <=> Succinate + NADH + H+ (R00713, EC 1.2.1.16). Catalysed by succinate-semialdehyde dehydrogenase / glutarate-semialdehyde dehydrogenase: K1I37_05165, K1I37_19030.
  Succinate semialdehyde <=> Succinate. Succinate semialdehyde + NADP+ + H2O <=> Succinate + NADPH + H+ (R00714, EC 1.2.1.16, 1.2.1.79). Catalysed by succinate-semialdehyde dehydrogenase / glutarate-semialdehyde dehydrogenase: K1I37_05165, K1I37_19030.
  (S)-3-Hydroxybutanoyl-CoA <=> Acetoacetyl-CoA. (S)-3-Hydroxybutanoyl-CoA + NADP+ <=> Acetoacetyl-CoA + NADPH + H+ (R01976, EC 1.1.1.157). Catalysed by 3-hydroxybutyryl-CoA dehydrogenase: K1I37_15725, K1I37_19040, K1I37_19045.
  L-Glutamate <=> L-Glutamine. 2 L-Glutamate + NADP+ <=> L-Glutamine + 2-Oxoglutarate + NADPH + H+ (R00114, EC 1.4.1.13). Catalysed by glutamate synthase (NADPH) large chain: K1I37_08865.
  L-Glutamate <=> 2-Oxoglutarate. L-Glutamate + NAD+ + H2O <=> 2-Oxoglutarate + Ammonia + NADH + H+ (R00243, EC 1.4.1.2). Catalysed by glutamate dehydrogenase: K1I37_09295, K1I37_11855, K1I37_12950.
  2-Oxoglutarate <=> Succinyl-CoA. 2-Oxoglutarate + CoA + NAD+ <=> Succinyl-CoA + CO2 + NADH + H+ (R08549, EC 1.2.1.105). Catalysed by 2-oxoglutarate dehydrogenase E1 component: K1I37_16295; dihydrolipoyl dehydrogenase: lpdA; 2-oxoglutarate dehydrogenase E2 component (dihydrolipoamide succinyltransferase): odhB (K1I37_16290).
